SRR9222326.asm1 (Gibbons-Lab/2021_microbiome_course_data): Glycine and Serine Metabolism
Organism: an organism or community that the file does not name
11 reactions and 19 genes.
The model file names no subsystems; reactions are grouped by the subsystem or pathway that their identifiers have in BiGG, VMH, KEGG or MetaCyc, so a group may be only a fragment of its pathway.

- ATP + (R)-Glycerate -> D-Glycerate 2-phosphate + ADP + H+ in the cytosol. Glycerate kinase (EC 2.7.1.165, 2.7.1.31), encoded by k141_0_58. Rhea 27377, 27378; KEGG R08572; MetaNetX MNXR100329.
- L-Aspartate 4-semialdehyde + H+ + NADH -> L-Homoserine + NAD+ in the cytosol. Homoserine dehydrogenase  NADH   irreversible (EC 1.1.1.3), encoded by k141_37_111. Rhea 15757, 15758; KEGG R01773; MetaNetX MNXR100735.
- 3-Phospho-D-glycerate + NAD+ -> 3-Phosphohydroxypyruvate + H+ + NADH in the cytosol. Phosphoglycerate dehydrogenase (EC 1.1.1.95), encoded by k141_122_79 or k141_124_30 or k141_161_61 or k141_28_41 or k141_90_62. Rhea 12641, 12642; KEGG R01513; MetaNetX MNXR102527.
- 3-Phosphohydroxypyruvate + L-Glutamate -> 2-Oxoglutarate + O-Phospho-L-serine in the cytosol. Phosphoserine transaminase (EC 2.6.1.52), encoded by k141_124_6 or k141_28_42. Rhea 14329, 14330; KEGG R04173; MetaNetX MNXR103225.
- H2O + O-Phospho-L-serine -> Phosphate + L-Serine in the cytosol. Phosphoserine phosphatase (L-serine) (EC 3.1.3.3), encoded by k141_161_14 or (k141_161_14 and k141_161_81). Rhea 21208, 21209; KEGG R00582; MetaNetX MNXR103260.
- L-Serine + 5,6,7,8-Tetrahydrofolate <-> Glycine + H2O + 5,10-Methylenetetrahydrofolate in the cytosol. Glycine hydroxymethyltransferase, reversible (EC 2.1.2.1), encoded by k141_109_59 or k141_109_91. Rhea 15481, 15482; KEGG R00945; MetaNetX MNXR100142.
- Acetyl-CoA + Glycine <-> L-2-Amino-3-oxobutanoate + CoA in the cytosol. Glycine C-acetyltransferase (EC 2.3.1.29, 2.3.1.37), encoded by k141_11_26 or k141_176_87. Rhea 20736, 20737; KEGG R00371; MetaNetX MNXR100313.
- 4-Hydroxy-L-threonine <-> Glycolaldehyde + Glycine in the cytosol. 4-hydroxy-L-threonine aldolase, no gene assigned.
- L-Serine -> Ammonium + Pyruvate in the cytosol. L-serine deaminase (EC 4.3.1.15, 4.3.1.17, 4.3.1.19), encoded by k141_109_18 or k141_159_85. Rhea 19169, 19170; KEGG R00220, R00223; MetaNetX MNXR104339.
- D-Serine -> Ammonium + Pyruvate in the cytosol. D-serine deaminase (EC 4.3.1.18), encoded by k141_109_18. Rhea 13977, 13978; KEGG R00221; MetaNetX MNXR104338.
- NAD+ + L-Threonine -> L-2-Amino-3-oxobutanoate + H+ + NADH in the cytosol. L-threonine dehydrogenase (EC 1.1.1.103), encoded by k141_146_8 or k141_176_86. Rhea 13161, 13162; KEGG R01465; MetaNetX MNXR103402.